# Cationic antimicrobial peptide (CAMP) resistance - Enterobacter sp. N18-03635
KEGG pathway enb01503
Organism: Enterobacter sp. N18-03635 (Prokaryotes > Bacteria > Enterobacteria > Enterobacter)
Projected from a reference pathway through KEGG orthologs, so not all of it need apply to this organism.
Class: Human Diseases > Drug resistance: antimicrobial

Interactions and regulation (reference wiring, genes placed by orthology):
* C18G peptide activates phoQ.
* phoQ activates phoP.
* phoP induces expression of ELK40_14695 [pagP]/ELK40_06565 [pagP], ELK40_21290 [arnB], ELK40_21285 [arnC], arnA, ELK40_21275 [arnD], ELK40_21270 [arnT], arnE and ELK40_21260 [arnF].
* pmrB activates ELK40_20040 [basR].
* ELK40_20040 [basR] induces expression of ELK40_21290 [arnB], ELK40_21285 [arnC], arnA, ELK40_21275 [arnD], ELK40_21270 [arnT], arnE, ELK40_21260 [arnF] and eptA.
* sapA binds sapB.
* sapD binds sapB.
* sapF binds sapC.
* nlpE activates cpxA.
* cpxA activates cpxR.
* cpxR induces expression of amiA/amiB/ELK40_18520 [amiABC], ELK40_09040 [ldtA_B_C_E], degP, dsbA, ELK40_20870 [PPIA] and marA.
* marA induces expression of ELK40_05765 [acrA], ELK40_05760 [acrB]/ELK40_06145 [acrB] and tolC.
* ELK40_05765 [acrA] binds ELK40_05760 [acrB]/ELK40_06145 [acrB].
* The complex of ELK40_05765 [acrA] + ELK40_05760 [acrB]/ELK40_06145 [acrB] binds tolC.
* ELK40_04720 [lpxA] activates KDO2-lipid A.
* ELK40_08355 [dltD] binds ELK40_08350 [dltB].
* ELK40_08340 [dltC] binds D-Alanine.

Genes:
* phoQ (ELK40_09120): two-component system sensor histidine kinase PhoQ [K07637; EC 2.7.13.3]
* phoP (ELK40_09125): two-component system response regulator PhoP [K07660]
* ELK40_01700: kdo(2)-lipid A phosphoethanolamine 7''-transferase [K12975; EC 2.7.8.42]
* ELK40_14695: phospholipid:lipid A palmitoyltransferase [K12973; EC 2.3.1.251]
* ELK40_06565: lipid IV(A) palmitoyltransferase PagP [K12973; EC 2.3.1.251]
* ELK40_21290: UDP-4-amino-4-deoxy-L-arabinose aminotransferase [K07806; EC 2.6.1.87]
* ELK40_21285: undecaprenyl-phosphate 4-deoxy-4-formamido-L-arabinose transferase [K10012; EC 2.4.2.53]
* arnA (ELK40_21280): bifunctional UDP-4-amino-4-deoxy-L-arabinose formyltransferase/UDP-glucuronic acid oxidase ArnA [K10011; EC 2.1.2.13, 1.1.1.305]
* ELK40_21275: 4-deoxy-4-formamido-L-arabinose-phosphoundecaprenol deformylase [K13014; EC 3.5.1.-]
* ELK40_21270: lipid IV(A) 4-amino-4-deoxy-L-arabinosyltransferase [K07264; EC 2.4.2.43]
* arnE (ELK40_21265): 4-amino-4-deoxy-L-arabinose-phosphoundecaprenol flippase subunit ArnE [K12962]
* ELK40_21260: 4-amino-4-deoxy-L-arabinose-phospho-UDP flippase [K12963]
* pmrB (ELK40_20045): two-component system sensor histidine kinase PmrB [K07643; EC 2.7.13.3]
* ELK40_20040: two-component system response regulator PmrA [K07771]
* eptA (ELK40_09895): phosphoethanolamine transferase EptA [K03760; EC 2.7.8.43]
* sapA (ELK40_12735): peptide ABC transporter substrate-binding protein SapA [K19226]
* sapB (ELK40_12740): peptide ABC transporter permease SapB [K19227]
* sapC (ELK40_12745): peptide ABC transporter permease SapC [K19228]
* sapD (ELK40_12750): peptide ABC transporter ATP-binding protein SapD [K19229]
* sapF (ELK40_12755): peptide ABC transporter ATP-binding protein SapF [K19230]
* nlpE (ELK40_04780): envelope stress response activation lipoprotein NlpE [K06079]
* cpxA (ELK40_22210): envelope stress sensor histidine kinase CpxA [K07640; EC 2.7.13.3]
* cpxR (ELK40_22205): envelope stress response regulator transcription factor CpxR [K07662]
* amiA (ELK40_16535): N-acetylmuramoyl-L-alanine amidase AmiA [K01448; EC 3.5.1.28]
* ELK40_18520: N-acetylmuramoyl-L-alanine amidase [K01448; EC 3.5.1.28]
* amiB (ELK40_02790): N-acetylmuramoyl-L-alanine amidase AmiB [K01448; EC 3.5.1.28]
* ELK40_09040: LysM peptidoglycan-binding domain-containing protein [K19236]
* degP (ELK40_04630): serine endoprotease DegP [K04771; EC 3.4.21.107]
* dsbA (ELK40_22385): thiol:disulfide interchange protein DsbA [K03673; EC 1.8.4.15]
* ELK40_20870: peptidylprolyl isomerase A [K03767; EC 5.2.1.8]
* marA (ELK40_11300): MDR efflux pump AcrAB transcriptional activator MarA [K13632]
* ELK40_05765: multidrug efflux RND transporter periplasmic adaptor subunit AcrA [K03585]
* ELK40_05760: multidrug efflux RND transporter permease subunit [K18138]
* ELK40_06145: efflux RND transporter permease subunit [K18138]
* tolC (ELK40_19410): outer membrane channel protein TolC [K12340]
* ELK40_04720: acyl-ACP--UDP-N-acetylglucosamine O-acyltransferase [K00677; EC 2.3.1.129]
* ELK40_08345: D-alanine--poly(phosphoribitol) ligase [K03367; EC 6.1.1.13]
* ELK40_08350: membrane-bound O-acyltransferase [K03739]
* ELK40_08340: acyl carrier protein [K14188; EC 6.1.1.13]
* ELK40_08355: DltD [K03740]
